A KEGG organism pathway
Organism: Crassostrea virginica (eastern oyster) (Eukaryotes > Animals > other Protostomes > Mollusks) (part 2 of 2)
Projected from a reference pathway through KEGG orthologs, so not all of it need apply to this organism.

## Further reactions
Phosphatidate <=> 1-Acyl-sn-glycerol 3-phosphate. Phosphatidate + CoA <=> 1-Acyl-sn-glycerol 3-phosphate + Acyl-CoA (R02241, EC 2.3.1.51). Catalysed by lysophosphatidate acyltransferase: 111124381, 111125112, 111125385; lysocardiolipin and lysophospholipid acyltransferase: 111130644; lysophospholipid acyltransferase 1/2: 111136067; lysophosphatidic acid acyltransferase / lysophosphatidylinositol acyltransferase: 111101391; lysophosphatidiate acyltransferase: 111118249, 111118506.
1,2-Diacyl-sn-glycerol <=> Phosphatidate. ATP + 1,2-Diacyl-sn-glycerol <=> ADP + Phosphatidate (R02240, EC 2.7.1.107). Catalysed by diacylglycerol kinase (ATP): 111100277, 111100477, 111102817, 111104269, 111120538, 111122823, 111130737.
Links Triacylglycerol and 1,2-Diacyl-sn-glycerol. Triacylglycerol + CoA <=> 1,2-Diacyl-sn-glycerol + Acyl-CoA (R02251, EC 2.3.1.20). Catalysed by diacylglycerol O-acyltransferase 1: 111135236.
Phosphatidylcholine <=> (9Z,12Z,15Z)-Octadecatrienoic acid. Phosphatidylcholine + H2O <=> 1-Acyl-sn-glycero-3-phosphocholine + (9Z,12Z,15Z)-Octadecatrienoic acid (R07859, EC 3.1.1.4). Catalysed by secretory phospholipase A2: 111103312, 111121964, 111121965, 111136529; cytosolic phospholipase A2: 111100347, 111123661, 111127642; calcium-independent phospholipase A2: 111121119; HRAS-like suppressor 3: 111103240, 111115295, 111135554.
Phosphatidylcholine <=> (9Z,12Z,15Z)-Octadecatrienoic acid. Phosphatidylcholine + H2O <=> 2-Acyl-sn-glycero-3-phosphocholine + (9Z,12Z,15Z)-Octadecatrienoic acid (R07860, EC 3.1.1.32). Catalysed by HRAS-like suppressor 3: 111103240, 111115295, 111135554.
Phosphatidylethanolamine <=> 1,2-Diacyl-sn-glycerol. Phosphatidylethanolamine + H2O <=> 1,2-Diacyl-sn-glycerol + Ethanolamine phosphate (R02052, EC 3.1.4.62). Catalysed by ceramide phosphoethanolamine synthase / phosphatidylethanolamine phospholipase C: 111119916, 111127180.
Phosphatidylethanolamine <=> Phosphatidyl-N-methylethanolamine. S-Adenosyl-L-methionine + Phosphatidylethanolamine <=> S-Adenosyl-L-homocysteine + Phosphatidyl-N-methylethanolamine (R02056, EC 2.1.1.17). Catalysed by phosphatidylethanolamine/phosphatidyl-N-methylethanolamine N-methyltransferase: 111112783.
Phosphatidyl-N-methylethanolamine <=> Phosphatidyl-N-dimethylethanolamine. S-Adenosyl-L-methionine + Phosphatidyl-N-methylethanolamine <=> S-Adenosyl-L-homocysteine + Phosphatidyl-N-dimethylethanolamine (R03424, EC 2.1.1.71). Catalysed by phosphatidylethanolamine/phosphatidyl-N-methylethanolamine N-methyltransferase: 111112783.
Phosphatidyl-N-dimethylethanolamine <=> Phosphatidylcholine. S-Adenosyl-L-methionine + Phosphatidyl-N-dimethylethanolamine <=> S-Adenosyl-L-homocysteine + Phosphatidylcholine (R01320, EC 2.1.1.71). Catalysed by phosphatidylethanolamine/phosphatidyl-N-methylethanolamine N-methyltransferase: 111112783.
Phosphatidylethanolamine <=> 1,2-Diacyl-sn-glycerol. CDP-ethanolamine + 1,2-Diacyl-sn-glycerol <=> CMP + Phosphatidylethanolamine (R02057, EC 2.7.8.1). Catalysed by ethanolaminephosphotransferase: 111121318; choline/ethanolamine phosphotransferase: 111100381.
Phosphatidylserine <=> Phosphatidylethanolamine. Phosphatidylethanolamine + L-Serine <=> Phosphatidylserine + Ethanolamine (R07376, EC 2.7.8.29). Catalysed by phosphatidylserine synthase 2: 111114331.
ADP <=> ATP. ATP + NDP <=> ADP + Nucleoside triphosphate (R00331, EC 2.7.4.6). Catalysed by nucleoside-diphosphate kinase: 111126109, 111129228, 111136057; adenylate/nucleoside-diphosphate kinase: 111103614.
L-Ornithine <=> L-Glutamate 5-semialdehyde. L-Ornithine + 2-Oxoglutarate <=> L-Glutamate 5-semialdehyde + L-Glutamate (R00667, EC 2.6.1.13). Catalysed by ornithine--oxo-acid transaminase: 111136290.
L-Glutamate 5-semialdehyde <=> L-Glutamyl 5-phosphate. L-Glutamate 5-semialdehyde + Orthophosphate + NADP+ <=> L-Glutamyl 5-phosphate + NADPH + H+ (R03313, EC 1.2.1.41). Catalysed by delta-1-pyrroline-5-carboxylate synthetase: 111132445, 111132779, 111132780, 111136221.
L-Ornithine <=> Putrescine. L-Ornithine <=> Putrescine + CO2 (R00670, EC 4.1.1.17). Catalysed by ornithine decarboxylase: 111119190.
N-Methylputrescine <=> 1-Methylpyrrolinium. N-Methylputrescine + Oxygen + H+ <=> 1-Methylpyrrolinium + Hydrogen peroxide + Ammonia (R04027, EC 1.4.3.21). Catalysed by primary-amine oxidase: 111103802, 111124882.
S-Adenosylmethioninamine + Putrescine <=> Spermidine. S-Adenosylmethioninamine + Putrescine <=> 5'-Methylthioadenosine + Spermidine (R01920, EC 2.5.1.16). Catalysed by spermidine synthase: 111136821, 111137622.
sn-Glycerol 3-phosphate <=> Glycerone phosphate. sn-Glycerol 3-phosphate + NAD+ <=> Glycerone phosphate + NADH + H+ (R00842, EC 1.1.1.8). Catalysed by glycerol-3-phosphate dehydrogenase (NAD+): 111102789, 111111015, 111116740.
sn-Glycerol 3-phosphate <=> Glycerone phosphate. sn-Glycerol 3-phosphate + FAD <=> Glycerone phosphate + FADH2 (R00848, EC 1.1.5.3). Catalysed by glycerol-3-phosphate dehydrogenase: 111123631, 111125851.
sn-Glycerol 3-phosphate <=> 1-Acyl-sn-glycerol 3-phosphate. sn-Glycerol 3-phosphate + Acyl-CoA <=> 1-Acyl-sn-glycerol 3-phosphate + CoA (R00851, EC 2.3.1.15). Catalysed by glycerol-3-phosphate O-acyltransferase 1/2: 111100090; glycerol-3-phosphate O-acyltransferase 3/4: 111136657.
D-Ribulose 5-phosphate <=> D-Xylulose 5-phosphate (R01529, EC 5.1.3.1). Catalysed by ribulose-phosphate 3-epimerase: 111120752.
4-Hydroxy-3-polyprenylbenzoate <=> 3,4-Dihydroxy-5-polyprenylbenzoate. 4-Hydroxy-3-polyprenylbenzoate + 2 Reduced [2Fe-2S] ferredoxin + Oxygen + 2 H+ <=> 3,4-Dihydroxy-5-polyprenylbenzoate + 2 Oxidized [2Fe-2S] ferredoxin + H2O (R08770, EC 1.14.15.45). Catalysed by 4-hydroxy-3-polyprenylbenzoate 5-hydroxylase / 2-methoxy-6-polyprenylphenol 4-hydroxylase: 111130282.
3,4-Dihydroxy-5-polyprenylbenzoate <=> 3-Methoxy-4-hydroxy-5-polyprenylbenzoate. 3,4-Dihydroxy-5-polyprenylbenzoate + S-Adenosyl-L-methionine <=> 3-Methoxy-4-hydroxy-5-polyprenylbenzoate + S-Adenosyl-L-homocysteine (R08771, EC 2.1.1.114). Catalysed by polyprenyldihydroxybenzoate methyltransferase / 3-demethylubiquinol 3-O-methyltransferase: 111104439, 111104443.
3-Methoxy-4-hydroxy-5-polyprenylbenzoate <=> 2-Polyprenyl-6-methoxyphenol. 3-Methoxy-4-hydroxy-5-polyprenylbenzoate <=> 2-Polyprenyl-6-methoxyphenol + CO2 (R08772, EC 4.1.1.130). Catalysed by 4-hydroxy-3-methoxy-5-polyprenylbenzoate decarboxylase: 111124676.
2-Polyprenyl-6-methoxyphenol <=> 2-Polyprenyl-6-methoxy-1,4-benzoquinone. 2-Polyprenyl-6-methoxyphenol + Oxygen <=> 2-Polyprenyl-6-methoxy-1,4-benzoquinone + H2O (R08773, EC 1.14.13.-). Catalysed by 4-hydroxy-3-polyprenylbenzoate 5-hydroxylase / 2-methoxy-6-polyprenylphenol 4-hydroxylase: 111130282.
2-Polyprenyl-6-methoxy-1,4-benzoquinone <=> 2-Polyprenyl-3-methyl-6-methoxy-1,4-benzoquinone. 2-Polyprenyl-6-methoxy-1,4-benzoquinone + S-Adenosyl-L-methionine <=> 2-Polyprenyl-3-methyl-6-methoxy-1,4-benzoquinone + S-Adenosyl-L-homocysteine (R08774). Catalysed by 2-methoxy-6-polyprenyl-1,4-benzoquinol methylase: 111133453.
2-Polyprenyl-3-methyl-6-methoxy-1,4-benzoquinone <=> 2-Polyprenyl-3-methyl-5-hydroxy-6-methoxy-1,4-benzoquinone. 2-Polyprenyl-3-methyl-6-methoxy-1,4-benzoquinone + Reduced acceptor + Oxygen <=> 2-Polyprenyl-3-methyl-5-hydroxy-6-methoxy-1,4-benzoquinone + Acceptor + H2O (R08775, EC 1.14.13.-). Catalysed by 3-demethoxyubiquinol 3-hydroxylase: 111121226.
2-Polyprenyl-3-methyl-5-hydroxy-6-methoxy-1,4-benzoquinone <=> Ubiquinone. 2-Polyprenyl-3-methyl-5-hydroxy-6-methoxy-1,4-benzoquinone + S-Adenosyl-L-methionine <=> Ubiquinone + S-Adenosyl-L-homocysteine (R08781, EC 2.1.1.64). Catalysed by polyprenyldihydroxybenzoate methyltransferase / 3-demethylubiquinol 3-O-methyltransferase: 111104439, 111104443.
2-Polyprenyl-3-methyl-6-methoxy-1,4-benzoquinone <=> 2-Polyprenyl-3-methyl-5-hydroxy-6-methoxy-1,4-benzoquinone. 2-Polyprenyl-3-methyl-6-methoxy-1,4-benzoquinone + NADH + Oxygen <=> 2-Polyprenyl-3-methyl-5-hydroxy-6-methoxy-1,4-benzoquinone + NAD+ + H2O (R13408, EC 1.14.13.253). Catalysed by 3-demethoxyubiquinone 3-hydroxylase (NADH): 111121226.
D-Fructose 6-phosphate <=> D-Fructose 1,6-bisphosphate. ATP + D-Fructose 6-phosphate <=> ADP + D-Fructose 1,6-bisphosphate (R00756, EC 2.7.1.11). Catalysed by 6-phosphofructokinase 1: 111124867.
D-Fructose 1,6-bisphosphate <=> Glycerone phosphate + D-Glyceraldehyde 3-phosphate (R01068, EC 4.1.2.13). Catalysed by fructose-bisphosphate aldolase, class I: 111135106, 111136940.
D-Glyceraldehyde 3-phosphate <=> Glycerone phosphate (R01015, EC 5.3.1.1). Catalysed by triosephosphate isomerase (TIM): 111132917.
D-Glyceraldehyde 3-phosphate <=> 3-Phospho-D-glyceroyl phosphate. D-Glyceraldehyde 3-phosphate + Orthophosphate + NAD+ <=> 3-Phospho-D-glyceroyl phosphate + NADH + H+ (R01061, EC 1.2.1.12). Catalysed by glyceraldehyde 3-phosphate dehydrogenase (phosphorylating): 111099143.
D-Glyceraldehyde 3-phosphate + D-Fructose 6-phosphate <=> D-Erythrose 4-phosphate + D-Xylulose 5-phosphate. D-Fructose 6-phosphate + D-Glyceraldehyde 3-phosphate <=> D-Erythrose 4-phosphate + D-Xylulose 5-phosphate (R01067, EC 2.2.1.1). Catalysed by transketolase: 111109650.
D-Glyceraldehyde 3-phosphate + Sedoheptulose 7-phosphate <=> D-Xylulose 5-phosphate + D-Ribose 5-phosphate. Sedoheptulose 7-phosphate + D-Glyceraldehyde 3-phosphate <=> D-Ribose 5-phosphate + D-Xylulose 5-phosphate (R01641, EC 2.2.1.1). Catalysed by transketolase: 111109650.
D-Ribose 5-phosphate <=> 5-Phospho-alpha-D-ribose 1-diphosphate. ATP + D-Ribose 5-phosphate <=> AMP + 5-Phospho-alpha-D-ribose 1-diphosphate (R01049, EC 2.7.6.1). Catalysed by ribose-phosphate pyrophosphokinase: 111123753.
D-Ribose 5-phosphate <=> D-Ribulose 5-phosphate (R01056, EC 5.3.1.6). Catalysed by ribose 5-phosphate isomerase A: 111124565.
D-Glyceraldehyde 3-phosphate + Sedoheptulose 7-phosphate <=> D-Erythrose 4-phosphate + D-Fructose 6-phosphate. Sedoheptulose 7-phosphate + D-Glyceraldehyde 3-phosphate <=> D-Erythrose 4-phosphate + D-Fructose 6-phosphate (R08575, EC 2.2.1.2). Catalysed by transaldolase: 111105262, 111105573.
D-Fructose 6-phosphate <=> D-Fructose 1,6-bisphosphate. D-Fructose 1,6-bisphosphate + H2O <=> D-Fructose 6-phosphate + Orthophosphate (R00762, EC 3.1.3.11). Catalysed by fructose-1,6-bisphosphatase I: 111130977.
L-2-Aminoadipate <=> 2-Oxoadipate. L-2-Aminoadipate + 2-Oxoglutarate <=> 2-Oxoadipate + L-Glutamate (R01939, EC 2.6.1.39). Catalysed by kynurenine/2-aminoadipate aminotransferase: 111121530, 111121858, 111128099, 111128100.
2-Oxoadipate <=> Glutaryl-CoA. 2-Oxoadipate + CoA + NAD+ <=> Glutaryl-CoA + CO2 + NADH + H+ (R01933, EC 1.2.1.-). Catalysed by dihydrolipoyl dehydrogenase: 111108359, 111109254; 2-oxoglutarate dehydrogenase E2 component (dihydrolipoamide succinyltransferase): 111131212; 2-oxoadipate dehydrogenase E1 component: 111130627.
Glutaryl-CoA <=> Crotonoyl-CoA. Glutaryl-CoA + Electron-transferring flavoprotein <=> Crotonoyl-CoA + Reduced electron-transferring flavoprotein + CO2 (R02488, EC 1.3.8.6). Catalysed by glutaryl-CoA dehydrogenase: 111121380.
L-2-Aminoadipate 6-semialdehyde <=> N6-(L-1,3-Dicarboxypropyl)-L-lysine. N6-(L-1,3-Dicarboxypropyl)-L-lysine + NAD+ + H2O <=> L-Glutamate + L-2-Aminoadipate 6-semialdehyde + NADH + H+ (R02313, EC 1.5.1.9). Catalysed by alpha-aminoadipic semialdehyde synthase: 111106992.
N6-(L-1,3-Dicarboxypropyl)-L-lysine <=> L-Lysine. N6-(L-1,3-Dicarboxypropyl)-L-lysine + NADP+ + H2O <=> L-Lysine + 2-Oxoglutarate + NADPH + H+ (R00716, EC 1.5.1.8). Catalysed by alpha-aminoadipic semialdehyde synthase: 111106992.
L-2-Aminoadipate <=> L-2-Aminoadipate 6-semialdehyde. L-2-Aminoadipate 6-semialdehyde + NAD+ + H2O <=> L-2-Aminoadipate + NADH + H+ (R03102, EC 1.2.1.31). Catalysed by aldehyde dehydrogenase family 7 member A1: 111130726, 111131063.
L-2-Aminoadipate <=> L-2-Aminoadipate 6-semialdehyde. L-2-Aminoadipate 6-semialdehyde + NADP+ + H2O <=> L-2-Aminoadipate + NADPH + H+ (R03103, EC 1.2.1.31). Catalysed by aldehyde dehydrogenase family 7 member A1: 111130726, 111131063.
Cephalosporin C <=> (7R)-7-(5-Carboxy-5-oxopentanoyl)aminocephalosporinate. Cephalosporin C + H2O + Oxygen <=> (7R)-7-(5-Carboxy-5-oxopentanoyl)aminocephalosporinate + Ammonia + Hydrogen peroxide (R07400, EC 1.4.3.3). Catalysed by D-amino-acid oxidase: 111108560, 111118058, 111118059, 111118061, 111122379, 111122380, 111122381.
S-Adenosyl-L-methionine <=> S-Adenosylmethioninamine. S-Adenosyl-L-methionine + H+ <=> S-Adenosylmethioninamine + CO2 (R00178, EC 4.1.1.50). Catalysed by S-adenosylmethionine decarboxylase: 111103445.
L-Arginine <=> Urea + L-Ornithine. L-Arginine + H2O <=> L-Ornithine + Urea (R00551, EC 3.5.3.1). Catalysed by arginase: 111130969, 111130979.
L-Arginine <=> L-Citrulline. 2 L-Arginine + 4 Oxygen + 3 NADPH + 3 H+ <=> 2 Nitric oxide + 2 L-Citrulline + 3 NADP+ + 4 H2O (R00557, EC 1.14.13.39). Catalysed by nitric-oxide synthase, brain: 111134508.
Propanoyl-CoA <=> (S)-Methylmalonyl-CoA. ATP + Propanoyl-CoA + HCO3- <=> ADP + Orthophosphate + (S)-Methylmalonyl-CoA (R01859, EC 6.4.1.3). Catalysed by propionyl-CoA carboxylase alpha subunit: 111100562; propionyl-CoA carboxylase beta subunit: 111134559.
Isocitrate <=> 2-Oxoglutarate. Isocitrate + NAD+ <=> 2-Oxoglutarate + CO2 + NADH + H+ (R00709, EC 1.1.1.41). Catalysed by isocitrate dehydrogenase (NAD+): 111109973, 111110280, 111123350, 111125610, 111128143, 111131515.
Isocitrate <=> Oxalosuccinate. Isocitrate + NADP+ <=> Oxalosuccinate + NADPH + H+ (R01899, EC 1.1.1.42). Catalysed by isocitrate dehydrogenase: 111101916, 111103250.
Oxalosuccinate <=> 2-Oxoglutarate. Oxalosuccinate <=> 2-Oxoglutarate + CO2 (R00268, EC 1.1.1.42). Catalysed by isocitrate dehydrogenase: 111101916, 111103250.
(S)-Malate <=> Fumarate. (S)-Malate <=> Fumarate + H2O (R01082, EC 4.2.1.2). Catalysed by fumarate hydratase, class I: 111132960; fumarate hydratase, class II: 111130667.
D-Glucose 1-phosphate <=> alpha-D-Glucose 6-phosphate (R00959, EC 5.4.2.2). Catalysed by phosphoglucomutase: 111118006; phosphoglucomutase / phosphopentomutase: 111125502.
alpha-D-Glucose 6-phosphate <=> beta-D-Glucose 6-phosphate (R02739, EC 5.1.3.15, 5.3.1.9). Catalysed by glucose-6-phosphate 1-epimerase: 111128311; glucose-6-phosphate isomerase: 111136543, 111137391.
beta-D-Glucose 6-phosphate <=> D-Glucono-1,5-lactone 6-phosphate. beta-D-Glucose 6-phosphate + NADP+ <=> D-Glucono-1,5-lactone 6-phosphate + NADPH + H+ (R02736, EC 1.1.1.363, 1.1.1.49). Catalysed by glucose-6-phosphate 1-dehydrogenase: 111110098; hexose-6-phosphate dehydrogenase: 111136873.
D-Glucono-1,5-lactone 6-phosphate <=> 6-Phospho-D-gluconate. D-Glucono-1,5-lactone 6-phosphate + H2O <=> 6-Phospho-D-gluconate (R02035, EC 3.1.1.31). Catalysed by 6-phosphogluconolactonase: 111123214; hexose-6-phosphate dehydrogenase: 111136873.
6-Phospho-D-gluconate <=> D-Ribulose 5-phosphate. 6-Phospho-D-gluconate + NADP+ <=> D-Ribulose 5-phosphate + CO2 + NADPH + H+ (R01528, EC 1.1.1.44). Catalysed by 6-phosphogluconate dehydrogenase: 111137005.
6-Phospho-D-gluconate <=> D-Ribulose 5-phosphate. 6-Phospho-D-gluconate + NAD+ <=> D-Ribulose 5-phosphate + CO2 + NADH + H+ (R10221, EC 1.1.1.343). Catalysed by 6-phosphogluconate dehydrogenase: 111137005.
beta-D-Glucose 6-phosphate <=> D-Glucono-1,5-lactone 6-phosphate. beta-D-Glucose 6-phosphate + NAD+ <=> D-Glucono-1,5-lactone 6-phosphate + NADH + H+ (R10907, EC 1.1.1.363). Catalysed by glucose-6-phosphate 1-dehydrogenase: 111110098.
alpha-D-Glucose 6-phosphate <=> beta-D-Fructose 6-phosphate (R02740, EC 5.3.1.9). Catalysed by glucose-6-phosphate isomerase: 111136543, 111137391.
alpha-D-Glucose 6-phosphate <=> D-Fructose 6-phosphate (R13199, EC 5.3.1.9). Catalysed by glucose-6-phosphate isomerase: 111136543, 111137391.
D-Glucose 1-phosphate <=> D-Glucose 6-phosphate (R08639, EC 5.4.2.2). Catalysed by phosphoglucomutase: 111118006.
D-Glucose 6-phosphate <=> D-Glucose. ATP + D-Glucose <=> ADP + D-Glucose 6-phosphate (R00299, EC 2.7.1.1). Catalysed by hexokinase: 111099882, 111100475, 111135700.
D-Glucono-1,5-lactone <=> D-Gluconic acid. D-Glucono-1,5-lactone + H2O <=> D-Gluconic acid (R01519, EC 3.1.1.17). Catalysed by gluconolactonase: 111120853, 111121418, 111121420.
D-Gluconic acid <=> 6-Phospho-D-gluconate. ATP + D-Gluconic acid <=> ADP + 6-Phospho-D-gluconate (R01737, EC 2.7.1.12). Catalysed by gluconokinase: 111128802, 111129363.
D-Glucose 6-phosphate <=> D-Glucose. D-Glucose 6-phosphate + H2O <=> D-Glucose + Orthophosphate (R00303, EC 3.1.3.9). Catalysed by glucose-6-phosphatase: 111101224, 111102836.
D-Glucose 6-phosphate <=> D-Fructose 6-phosphate (R00771, EC 5.3.1.9). Catalysed by glucose-6-phosphate isomerase: 111136543, 111137391.
D-Glucose 6-phosphate <=> 1D-myo-Inositol 3-phosphate (R07324, EC 5.5.1.4). Catalysed by myo-inositol-1-phosphate synthase: 111138190.
1D-myo-Inositol 3-phosphate <=> myo-Inositol. 1D-myo-Inositol 3-phosphate + H2O <=> myo-Inositol + Orthophosphate (R01187, EC 3.1.3.25). Catalysed by myo-inositol-1(or 4)-monophosphatase: 111135914.
myo-Inositol <=> 2,4,6/3,5-Pentahydroxycyclohexanone. myo-Inositol + NAD+ <=> 2,4,6/3,5-Pentahydroxycyclohexanone + NADH + H+ (R01183, EC 1.1.1.18). Catalysed by myo-inositol 2-dehydrogenase / D-chiro-inositol 1-dehydrogenase: 111101268.
Starch <=> D-Glucose 1-phosphate. Starch + Orthophosphate <=> Amylose + D-Glucose 1-phosphate (R02111, EC 2.4.1.1). Catalysed by glycogen phosphorylase: 111105567, 111108864, 111125157, 111129461; glycogen debranching enzyme: 111119678.
Starch <=> Maltose + Dextrin. Starch <=> Dextrin + Maltose (R02112, EC 3.2.1.1). Catalysed by alpha-amylase: 111111878, 111114620, 111114625, 111124501, 111135937.
Maltodextrin <=> Maltose. Maltodextrin + H2O <=> Maltose (R11262, EC 3.2.1.1). Catalysed by alpha-amylase: 111111878, 111114620, 111114625, 111124501, 111135937.
alpha,alpha-Trehalose <=> D-Glucose. alpha,alpha-Trehalose + H2O <=> 2 D-Glucose (R00010, EC 3.2.1.28). Catalysed by alpha,alpha-trehalase: 111124394.
Succinate <=> Succinyl-CoA. GTP + Succinate + CoA <=> GDP + Orthophosphate + Succinyl-CoA (R00432, EC 6.2.1.4). Catalysed by succinyl-CoA synthetase alpha subunit: 111101152; succinyl-CoA synthetase beta subunit: 111101642, 111105866, 111105925.
Succinate <=> Succinyl-CoA. ITP + Succinate + CoA <=> IDP + Orthophosphate + Succinyl-CoA (R00727, EC 6.2.1.4). Catalysed by succinyl-CoA synthetase alpha subunit: 111101152; succinyl-CoA synthetase beta subunit: 111101642, 111105866, 111105925.
Succinate <=> Fumarate. Quinone + Succinate <=> Hydroquinone + Fumarate (R02164, EC 1.3.5.1). Catalysed by succinate dehydrogenase (ubiquinone) flavoprotein subunit: 111100625, 111104247; succinate dehydrogenase (ubiquinone) iron-sulfur subunit: 111137688; succinate dehydrogenase (ubiquinone) cytochrome b560 subunit: 111127095; succinate dehydrogenase (ubiquinone) membrane anchor subunit: 111132318.
L-Threonine <=> 2-Oxobutanoate. L-Threonine <=> 2-Oxobutanoate + Ammonia (R00996, EC 4.3.1.19). Catalysed by threonine dehydratase: 111122100; L-serine/L-threonine ammonia-lyase: 111136419.
Fe-coproporphyrin III <=> Coproporphyrin III. Fe-coproporphyrin III + 2 H+ <=> Coproporphyrin III + Fe2+ (R11329, EC 4.99.1.9). Catalysed by protoporphyrin/coproporphyrin ferrochelatase: 111111231, 111115437.
Aminofructose 6-phosphate <=> Iminoerythrose 4-phosphate. Aminofructose 6-phosphate + D-Ribose 5-phosphate <=> Iminoerythrose 4-phosphate + Sedoheptulose 7-phosphate (R06590, EC 2.2.1.1). Catalysed by transketolase: 111109650.
Cadaverine <=> 5-Aminopentanal. Cadaverine + H2O + Oxygen <=> 5-Aminopentanal + Ammonia + Hydrogen peroxide (R06740, EC 1.4.3.21). Catalysed by primary-amine oxidase: 111103802, 111124882.
AMP <=> ADP. ADP + H2O <=> AMP + Orthophosphate (R00122, EC 3.6.1.5). Catalysed by apyrase: 111099427.
AMP <=> ADP. ATP + AMP <=> 2 ADP (R00127, EC 2.7.4.3). Catalysed by adenylate kinase: 111099327, 111119627, 111125074, 111130301; adenylate kinase: 111128254, 111128874; adenylate/nucleoside-diphosphate kinase: 111103614.
AMP <=> IMP. AMP + H2O <=> IMP + Ammonia (R00181, EC 3.5.4.6). Catalysed by AMP deaminase: 111123024.
IMP <=> 1-(5'-Phosphoribosyl)-5-formamido-4-imidazolecarboxamide. IMP + H2O <=> 1-(5'-Phosphoribosyl)-5-formamido-4-imidazolecarboxamide (R01127, EC 3.5.4.10). Catalysed by phosphoribosylaminoimidazolecarboxamide formyltransferase / IMP cyclohydrolase: 111099502, 111100544.
IMP <=> Xanthosine 5'-phosphate. IMP + NAD+ + H2O <=> Xanthosine 5'-phosphate + NADH + H+ (R01130, EC 1.1.1.205). Catalysed by IMP dehydrogenase: 111106862, 111107099.
Xanthosine 5'-phosphate <=> Xanthine. Xanthosine 5'-phosphate + Diphosphate <=> Xanthine + 5-Phospho-alpha-D-ribose 1-diphosphate (R02142, EC 2.4.2.8). Catalysed by hypoxanthine phosphoribosyltransferase: 111111216.
Xanthosine 5'-phosphate <=> Xanthosine. Xanthosine 5'-phosphate + H2O <=> Xanthosine + Orthophosphate (R02719, EC 3.1.3.5). Catalysed by 5'-nucleotidase: 111100897, 111118131, 111118546, 111135218, 111135848; 5'-nucleotidase: 111099490, 111099684, 111100573, 111101288, 111103017, 111113806.
Xanthosine <=> Xanthine. Xanthosine + Orthophosphate <=> Xanthine + alpha-D-Ribose 1-phosphate (R02297, EC 2.4.2.1). Catalysed by purine-nucleoside phosphorylase: 111134812, 111138521.
AMP <=> ADP. Nucleoside triphosphate + AMP <=> NDP + ADP (R00333, EC 2.7.4.10). Catalysed by nucleoside-triphosphate--adenylate kinase: 111119683.
L-Asparagine <=> L-Aspartate. L-Asparagine + H2O <=> L-Aspartate + Ammonia (R00485, EC 3.5.1.1). Catalysed by L-asparaginase / beta-aspartyl-peptidase: 111129832.
Sulfate <=> Adenylyl sulfate. ATP + Sulfate <=> Diphosphate + Adenylyl sulfate (R00529, EC 2.7.7.4). Catalysed by 3'-phosphoadenosine 5'-phosphosulfate synthase: 111119949, 111119950.
L-Asparagine <=> L-Aspartate. ATP + L-Aspartate + L-Glutamine + H2O <=> AMP + Diphosphate + L-Asparagine + L-Glutamate (R00578, EC 6.3.5.4). Catalysed by asparagine synthase (glutamine-hydrolysing): 111112622.
N-Acetylornithine <=> L-Ornithine. N-Acetylornithine + H2O <=> Acetate + L-Ornithine (R00669, EC 3.5.1.14). Catalysed by aminoacylase: 111108137.
Ethanol <=> Acetaldehyde. Ethanol + NAD+ <=> Acetaldehyde + NADH + H+ (R00754, EC 1.1.1.1). Catalysed by S-(hydroxymethyl)glutathione dehydrogenase / alcohol dehydrogenase: 111118136, 111119958.
5-Phosphoribosylamine <=> 5-Phospho-alpha-D-ribose 1-diphosphate. 5-Phosphoribosylamine + Diphosphate + L-Glutamate <=> L-Glutamine + 5-Phospho-alpha-D-ribose 1-diphosphate + H2O (R01072, EC 2.4.2.14). Catalysed by amidophosphoribosyltransferase: 111127491.
L-Leucine <=> 4-Methyl-2-oxopentanoate. L-Leucine + 2-Oxoglutarate <=> 4-Methyl-2-oxopentanoate + L-Glutamate (R01090, EC 2.6.1.42). Catalysed by branched-chain amino acid aminotransferase: 111110658.
Butanoyl-CoA <=> Crotonoyl-CoA. Butanoyl-CoA + FAD <=> FADH2 + Crotonoyl-CoA (R01175, EC 1.3.3.6, 1.3.8.1, 1.3.8.7). Catalysed by acyl-CoA oxidase: 111107112, 111113840, 111115085, 111132545, 111136066, 111136438; butyryl-CoA dehydrogenase: 111134458, 111134506; acyl-CoA dehydrogenase: 111124193; short-chain 2-methylacyl-CoA dehydrogenase: 111101286.
alpha-D-Glucose <=> beta-D-Glucose (R01602, EC 5.1.3.3). Catalysed by aldose 1-epimerase: 111128136, 111129194, 111131530, 111131531, 111135159.
beta-D-Glucose <=> beta-D-Glucose 6-phosphate. ATP + beta-D-Glucose <=> ADP + beta-D-Glucose 6-phosphate (R01600, EC 2.7.1.1). Catalysed by hexokinase: 111099882, 111100475, 111135700.
beta-D-Glucose <=> beta-D-Glucose 6-phosphate. beta-D-Glucose + ADP <=> beta-D-Glucose 6-phosphate + AMP (R09086, EC 2.7.1.147). Catalysed by ADP-dependent glucokinase: 111127779, 111129670, 111130458.
alpha-D-Glucose <=> alpha-D-Glucose 6-phosphate. ATP + alpha-D-Glucose <=> ADP + alpha-D-Glucose 6-phosphate (R01786, EC 2.7.1.1). Catalysed by hexokinase: 111099882, 111100475, 111135700.
(S)-3-Hydroxybutanoyl-CoA <=> Acetoacetyl-CoA. (S)-3-Hydroxybutanoyl-CoA + NAD+ <=> Acetoacetyl-CoA + NADH + H+ (R01975, EC 1.1.1.35). Catalysed by 3-hydroxyacyl-CoA dehydrogenase: 111118201, 111120712; enoyl-CoA hydratase / 3-hydroxyacyl-CoA dehydrogenase / 3,2-trans-enoyl-CoA isomerase: 111115883.
2-Hexaprenyl-3-methyl-5-hydroxy-6-methoxy-1,4-benzoquinone <=> Ubiquinone-6. 2-Hexaprenyl-3-methyl-5-hydroxy-6-methoxy-1,4-benzoquinone + S-Adenosyl-L-methionine <=> Ubiquinone-6 + S-Adenosyl-L-homocysteine (R02175, EC 2.1.1.64). Catalysed by polyprenyldihydroxybenzoate methyltransferase / 3-demethylubiquinol 3-O-methyltransferase: 111104439, 111104443.
Bilirubin beta-diglucuronide <=> D-Urobilinogen. Bilirubin beta-diglucuronide + 2 H2O + 3 Reduced acceptor <=> D-Urobilinogen + 2 D-Glucuronate + 3 Acceptor (R04979, EC 3.2.1.31). Catalysed by beta-glucuronidase: 111135080.
Bilirubin <=> Biliverdin. Bilirubin + NAD+ <=> Biliverdin + NADH + H+ (R02391, EC 1.3.1.24). Catalysed by biliverdin reductase: 111104201, 111104210, 111104634, 111104780.
Bilirubin <=> Biliverdin. Bilirubin + NADP+ <=> Biliverdin + NADPH + H+ (R02393, EC 1.3.1.24). Catalysed by biliverdin reductase: 111104201, 111104210, 111104634, 111104780.
Prunasin <=> Mandelonitrile. Prunasin + H2O <=> Mandelonitrile + D-Glucose (R02558, EC 3.2.1.21). Catalysed by beta-glucosidase: 111101219, 111101492, 111103500, 111103894.
Long-chain acyl-CoA <=> Long-chain alcohol. Long-chain acyl-CoA + 2 NADPH + 2 H+ <=> Long-chain alcohol + 2 NADP+ + CoA (R10104, EC 1.2.1.84). Catalysed by alcohol-forming fatty acyl-CoA reductase: 111110283, 111111509, 111131850.
Prunasin <=> Amygdalin. Prunasin + D-Glucose <=> Amygdalin + H2O (R02985, EC 3.2.1.21). Catalysed by beta-glucosidase: 111101219, 111101492, 111103500, 111103894.
(S)-3-Hydroxybutanoyl-CoA <=> Crotonoyl-CoA. (S)-3-Hydroxybutanoyl-CoA <=> Crotonoyl-CoA + H2O (R03026, EC 4.2.1.17). Catalysed by enoyl-CoA hydratase: 111120704; enoyl-CoA hydratase / 3-hydroxyacyl-CoA dehydrogenase / 3,2-trans-enoyl-CoA isomerase: 111115883.
(S)-2-Methylbutanoyl-CoA <=> 2-Methylbut-2-enoyl-CoA. (S)-2-Methylbutanoyl-CoA + Acceptor <=> 2-Methylbut-2-enoyl-CoA + Reduced acceptor (R03172, EC 1.3.8.1, 1.3.8.5, 1.3.8.7). Catalysed by butyryl-CoA dehydrogenase: 111134458, 111134506; acyl-CoA dehydrogenase: 111124193; short-chain 2-methylacyl-CoA dehydrogenase: 111101286.
Links (S)-2-Methylbutanoyl-CoA and CoA. (S)-2-Methylbutanoyl-CoA + Enzyme N6-(dihydrolipoyl)lysine <=> CoA + [Dihydrolipoyllysine-residue (2-methylpropanoyl)transferase] S-(2-methylbutanoyl)dihydrolipoyllysine (R03174, EC 2.3.1.168). Catalysed by 2-oxoisovalerate dehydrogenase E2 component (dihydrolipoyl transacylase): 111121118.
Lathosterol <=> 5alpha-Cholest-8-en-3beta-ol (R03353, EC 5.3.3.5). Catalysed by cholestenol Delta-isomerase: 111109725.
5-Phosphoribosylamine <=> 5'-Phosphoribosylglycinamide. ATP + 5-Phosphoribosylamine + Glycine <=> ADP + Orthophosphate + 5'-Phosphoribosylglycinamide (R04144, EC 6.3.4.13). Catalysed by phosphoribosylamine--glycine ligase / phosphoribosylglycinamide formyltransferase / phosphoribosylformylglycinamidine cyclo-ligase: 111132060, 111135731.
5'-Phosphoribosylglycinamide <=> 5'-Phosphoribosyl-N-formylglycinamide. 10-Formyltetrahydrofolate + 5'-Phosphoribosylglycinamide <=> Tetrahydrofolate + 5'-Phosphoribosyl-N-formylglycinamide (R04325, EC 2.1.2.2). Catalysed by phosphoribosylamine--glycine ligase / phosphoribosylglycinamide formyltransferase / phosphoribosylformylglycinamidine cyclo-ligase: 111132060, 111135731.
5'-Phosphoribosyl-N-formylglycinamide <=> 2-(Formamido)-N1-(5'-phosphoribosyl)acetamidine. ATP + 5'-Phosphoribosyl-N-formylglycinamide + L-Glutamine + H2O <=> ADP + Orthophosphate + 2-(Formamido)-N1-(5'-phosphoribosyl)acetamidine + L-Glutamate (R04463, EC 6.3.5.3). Catalysed by phosphoribosylformylglycinamidine synthase: 111124120.
2-(Formamido)-N1-(5'-phosphoribosyl)acetamidine <=> Aminoimidazole ribotide. ATP + 2-(Formamido)-N1-(5'-phosphoribosyl)acetamidine <=> ADP + Orthophosphate + Aminoimidazole ribotide (R04208, EC 6.3.3.1). Catalysed by phosphoribosylamine--glycine ligase / phosphoribosylglycinamide formyltransferase / phosphoribosylformylglycinamidine cyclo-ligase: 111132060, 111135731.
1-(5-Phospho-D-ribosyl)-5-amino-4-imidazolecarboxylate <=> Aminoimidazole ribotide. 1-(5-Phospho-D-ribosyl)-5-amino-4-imidazolecarboxylate <=> Aminoimidazole ribotide + CO2 (R04209, EC 4.1.1.21). Catalysed by phosphoribosylaminoimidazole carboxylase / phosphoribosylaminoimidazole-succinocarboxamide synthase: 111127492.
1-(5-Phospho-D-ribosyl)-5-amino-4-imidazolecarboxylate <=> 1-(5'-Phosphoribosyl)-5-amino-4-(N-succinocarboxamide)-imidazole. ATP + 1-(5-Phospho-D-ribosyl)-5-amino-4-imidazolecarboxylate + L-Aspartate <=> ADP + Orthophosphate + 1-(5'-Phosphoribosyl)-5-amino-4-(N-succinocarboxamide)-imidazole (R04591, EC 6.3.2.6). Catalysed by phosphoribosylaminoimidazole carboxylase / phosphoribosylaminoimidazole-succinocarboxamide synthase: 111127492.
1-(5'-Phosphoribosyl)-5-amino-4-(N-succinocarboxamide)-imidazole <=> 1-(5'-Phosphoribosyl)-5-amino-4-imidazolecarboxamide. 1-(5'-Phosphoribosyl)-5-amino-4-(N-succinocarboxamide)-imidazole <=> Fumarate + 1-(5'-Phosphoribosyl)-5-amino-4-imidazolecarboxamide (R04559, EC 4.3.2.2). Catalysed by adenylosuccinate lyase: 111115321.
1-(5'-Phosphoribosyl)-5-amino-4-imidazolecarboxamide <=> 1-(5'-Phosphoribosyl)-5-formamido-4-imidazolecarboxamide. 10-Formyltetrahydrofolate + 1-(5'-Phosphoribosyl)-5-amino-4-imidazolecarboxamide <=> Tetrahydrofolate + 1-(5'-Phosphoribosyl)-5-formamido-4-imidazolecarboxamide (R04560, EC 2.1.2.3). Catalysed by phosphoribosylaminoimidazolecarboxamide formyltransferase / IMP cyclohydrolase: 111099502, 111100544.
(2S,3S)-3-Hydroxy-2-methylbutanoyl-CoA <=> 2-Methylacetoacetyl-CoA. (2S,3S)-3-Hydroxy-2-methylbutanoyl-CoA + NAD+ <=> 2-Methylacetoacetyl-CoA + NADH + H+ (R04203, EC 1.1.1.178, 1.1.1.35). Catalysed by 3-hydroxyacyl-CoA dehydrogenase: 111118201, 111120712; enoyl-CoA hydratase / 3-hydroxyacyl-CoA dehydrogenase / 3,2-trans-enoyl-CoA isomerase: 111115883; 3-hydroxyacyl-CoA dehydrogenase / 3-hydroxy-2-methylbutyryl-CoA dehydrogenase: 111106365, 111108694, 111109578, 111109751.
(2S,3S)-3-Hydroxy-2-methylbutanoyl-CoA <=> 2-Methylbut-2-enoyl-CoA. (2S,3S)-3-Hydroxy-2-methylbutanoyl-CoA <=> 2-Methylbut-2-enoyl-CoA + H2O (R04204, EC 4.2.1.17). Catalysed by enoyl-CoA hydratase: 111120704; enoyl-CoA hydratase / 3-hydroxyacyl-CoA dehydrogenase / 3,2-trans-enoyl-CoA isomerase: 111115883.
Chlorophyllide <=> Chlorophyll a. Chlorophyll a + H2O <=> Chlorophyllide + Phytol (R05618, EC 3.1.1.14). Catalysed by chlorophyllase: 111133346.
Chlorophyllide b <=> Chlorophyll b. Chlorophyll b + H2O <=> Chlorophyllide b + Phytol (R09068, EC 3.1.1.14). Catalysed by chlorophyllase: 111133346.
Lathosterol <=> 7-Dehydrocholesterol. Lathosterol + 2 Ferrocytochrome b5 + Oxygen + 2 H+ <=> 7-Dehydrocholesterol + 2 Ferricytochrome b5 + 2 H2O (R07215, EC 1.14.19.20). Catalysed by Delta7-sterol 5-desaturase: 111127563, 111129259.
1,7-Dimethylxanthine <=> 1,7-Dimethyluric acid. 1,7-Dimethylxanthine + Oxygen + H2O <=> 1,7-Dimethyluric acid + Hydrogen peroxide (R07977, EC 1.17.3.2). Catalysed by xanthine dehydrogenase/oxidase: 111105600, 111107393, 111108476, 111129061, 111131269, 111136587.
alpha-D-Glucose <=> alpha-D-Glucose 6-phosphate. alpha-D-Glucose + ADP <=> alpha-D-Glucose 6-phosphate + AMP (R09085, EC 2.7.1.147). Catalysed by ADP-dependent glucokinase: 111127779, 111129670, 111130458.
Very-long-chain (3R)-3-hydroxyacyl-CoA <=> Very-long-chain 3-oxoacyl-CoA. Very-long-chain (3R)-3-hydroxyacyl-CoA + NADP+ <=> Very-long-chain 3-oxoacyl-CoA + NADPH + H+ (R10826, EC 1.1.1.330). Catalysed by 17beta-estradiol 17-dehydrogenase / very-long-chain 3-oxoacyl-CoA reductase: 111126467.
Very-long-chain (3R)-3-hydroxyacyl-CoA <=> Very-long-chain trans-2,3-dehydroacyl-CoA. Very-long-chain (3R)-3-hydroxyacyl-CoA <=> Very-long-chain trans-2,3-dehydroacyl-CoA + H2O (R10827, EC 4.2.1.134). Catalysed by very-long-chain (3R)-3-hydroxyacyl-CoA dehydratase: 111110047, 111111942, 111129730.
Very-long-chain trans-2,3-dehydroacyl-CoA <=> Very-long-chain acyl-CoA. Very-long-chain acyl-CoA + NADP+ <=> Very-long-chain trans-2,3-dehydroacyl-CoA + NADPH + H+ (R10828, EC 1.3.1.93). Catalysed by very-long-chain enoyl-CoA reductase: 111118456.
UDP-glucose <=> D-Glucose 1-phosphate. UTP + D-Glucose 1-phosphate <=> Diphosphate + UDP-glucose (R00289, EC 2.7.7.9). Catalysed by UTP--glucose-1-phosphate uridylyltransferase: 111130500.
UDP-glucose <=> Amylose. UDP-glucose + Amylose <=> UDP + Amylose (R00292, EC 2.4.1.11). Catalysed by glycogen synthase: 111135290; glycogenin: 111137764.
D-Fructose <=> D-Fructose 6-phosphate. ATP + D-Fructose <=> ADP + D-Fructose 6-phosphate (R00760, EC 2.7.1.1). Catalysed by hexokinase: 111099882, 111100475, 111135700.
Sucrose <=> D-Fructose. Sucrose + H2O <=> D-Fructose + D-Glucose (R00801, EC 3.2.1.10, 3.2.1.20, 3.2.1.48). Catalysed by alpha-glucosidase: 111125646; sucrase-isomaltase: 111099718; maltase-glucoamylase: 111099715, 111099716, 111119014, 111119178; lysosomal alpha-glucosidase: 111120703.
(S)-3-Methyl-2-oxopentanoic acid + Enzyme N6-(lipoyl)lysine <=> [Dihydrolipoyllysine-residue (2-methylpropanoyl)transferase] S-(2-methylbutanoyl)dihydrolipoyllysine + CO2 (R04225, EC 1.2.4.4). Catalysed by 2-oxoisovalerate dehydrogenase E1 component subunit alpha: 111129319; 2-oxoisovalerate dehydrogenase E1 component subunit beta: 111103958.
Episterol + 2 Ferrocytochrome b5 + Oxygen + 2 H+ <=> 5,7,24(28)-Ergostatrienol + 2 Ferricytochrome b5 + 2 H2O (R07505). Catalysed by Delta7-sterol 5-desaturase: 111127563, 111129259.
Enzyme N6-(dihydrolipoyl)lysine + NAD+ <=> Enzyme N6-(lipoyl)lysine + NADH + H+ (R07618, EC 1.8.1.4). Catalysed by dihydrolipoyl dehydrogenase: 111108359, 111109254.

## Other genes on the map
111124639: pyruvate dehydrogenase protein X component, mitochondrial-like [K13997]
111118897: inositol monophosphatase 3-like [K15759; EC 3.1.3.7]
111118981: inositol monophosphatase 3-like [K15759; EC 3.1.3.7]
111102466: uncharacterized protein LOC111102466 isoform X1 [K20247; EC 4.4.1.36]
111111292: LOW QUALITY PROTEIN: hercynylcysteine sulfoxide lyase-like [K20247; EC 4.4.1.36]
111122829: hercynylcysteine sulfoxide lyase-like isoform X1 [K20247; EC 4.4.1.36]
111131052: probable L-cysteine desulfhydrase, chloroplastic [K20247; EC 4.4.1.36]
111131060: hercynylcysteine sulfoxide lyase-like isoform X1 [K20247; EC 4.4.1.36]
111131074: hercynylcysteine sulfoxide lyase-like isoform X1 [K20247; EC 4.4.1.36]
111131094: hercynylcysteine sulfoxide lyase-like [K20247; EC 4.4.1.36]

Name of this pathway: Biosynthesis of secondary metabolites - Crassostrea virginica (eastern oyster)
KEGG pathway cvn01110

## Modules complete in this genome
C10-C20 isoprenoid biosynthesis, non-plant eukaryotes (M00367)
C5 isoprenoid biosynthesis, mevalonate pathway (M00095)
